A KEGG organism pathway
Organism: Zootoca vivipara (common lizard) (Eukaryotes > Animals > Reptiles > Squamata)
Genes are placed on KEGG's reference pathway by orthology. The organism may not use every step.

[Reaction sequence 1]
(1) beta-D-Glucose 6-phosphate <=> D-Glucono-1,5-lactone 6-phosphate. beta-D-Glucose 6-phosphate + NADP+ <=> D-Glucono-1,5-lactone 6-phosphate + NADPH + H+ (R02736, EC 1.1.1.363, 1.1.1.49). Catalysed by glucose-6-phosphate 1-dehydrogenase: G6PD (118097667). Alternatively: beta-D-Glucose 6-phosphate + NAD+ <=> D-Glucono-1,5-lactone 6-phosphate + NADH + H+ (R10907, EC 1.1.1.363). Catalysed by glucose-6-phosphate 1-dehydrogenase: G6PD.
(2) D-Glucono-1,5-lactone 6-phosphate <=> 6-Phospho-D-gluconate. D-Glucono-1,5-lactone 6-phosphate + H2O <=> 6-Phospho-D-gluconate (R02035, EC 3.1.1.31). Catalysed by 6-phosphogluconolactonase: PGLS (118078102), 118088473.
(3) 6-Phospho-D-gluconate <=> D-Ribulose 5-phosphate. 6-Phospho-D-gluconate + NADP+ <=> D-Ribulose 5-phosphate + CO2 + NADPH + H+ (R01528, EC 1.1.1.44). Catalysed by 6-phosphogluconate dehydrogenase: PGD (118086565). Alternatively: 6-Phospho-D-gluconate + NAD+ <=> D-Ribulose 5-phosphate + CO2 + NADH + H+ (R10221, EC 1.1.1.343). Catalysed by 6-phosphogluconate dehydrogenase: PGD.
(4) D-Ribulose 5-phosphate <=> D-Xylulose 5-phosphate (R01529, EC 5.1.3.1). Catalysed by ribulose-phosphate 3-epimerase: RPE (118096627).
(5) From the product of step 3: D-Ribulose 5-phosphate <=> D-Ribose 5-phosphate. D-Ribose 5-phosphate <=> D-Ribulose 5-phosphate (R01056, EC 5.3.1.6). Catalysed by ribose 5-phosphate isomerase A: RPIA (118094362).
(6) D-Ribose 5-phosphate + D-Xylulose 5-phosphate <=> Sedoheptulose 7-phosphate + D-Glyceraldehyde 3-phosphate. Sedoheptulose 7-phosphate + D-Glyceraldehyde 3-phosphate <=> D-Ribose 5-phosphate + D-Xylulose 5-phosphate (R01641, EC 2.2.1.1). Catalysed by transketolase: TKT (118080701), 118090287.
(7) Sedoheptulose 7-phosphate + D-Glyceraldehyde 3-phosphate <=> D-Erythrose 4-phosphate + D-Fructose 6-phosphate (R08575, EC 2.2.1.2). Catalysed by transaldolase: TALDO1 (118088475).
(8) D-Erythrose 4-phosphate + D-Xylulose 5-phosphate <=> D-Fructose 6-phosphate + D-Glyceraldehyde 3-phosphate. D-Fructose 6-phosphate + D-Glyceraldehyde 3-phosphate <=> D-Erythrose 4-phosphate + D-Xylulose 5-phosphate (R01067, EC 2.2.1.1). Catalysed by transketolase: TKT, 118090287.
(9) D-Fructose 6-phosphate <=> alpha-D-Glucose 6-phosphate. alpha-D-Glucose 6-phosphate <=> D-Fructose 6-phosphate (R13199, EC 5.3.1.9). Catalysed by glucose-6-phosphate isomerase: GPI (118086385).
(10) alpha-D-Glucose 6-phosphate <=> beta-D-Glucose 6-phosphate (R02739, EC 5.3.1.9). Catalysed by glucose-6-phosphate isomerase: GPI.

[Reaction sequence 2 (genes listed for only part of it)]
(1) CO2 + D-Ribulose 1,5-bisphosphate <=> 3-Phospho-D-glycerate. Reaction R00024. No gene is listed for this step.
(2) 3-Phospho-D-glycerate <=> 3-Phospho-D-glyceroyl phosphate. ATP + 3-Phospho-D-glycerate <=> ADP + 3-Phospho-D-glyceroyl phosphate (R01512, EC 2.7.2.3). Catalysed by phosphoglycerate kinase: PGK1 (118084191).
(3) 3-Phospho-D-glyceroyl phosphate <=> D-Glyceraldehyde 3-phosphate. D-Glyceraldehyde 3-phosphate + Orthophosphate + NAD+ <=> 3-Phospho-D-glyceroyl phosphate + NADH + H+ (R01061, EC 1.2.1.12). Catalysed by glyceraldehyde 3-phosphate dehydrogenase (phosphorylating): 118087317, GAPDH (118097748).
(4) D-Glyceraldehyde 3-phosphate <=> Glycerone phosphate (R01015, EC 5.3.1.1). Catalysed by triosephosphate isomerase (TIM): TPI1 (118075206).
(5) D-Glyceraldehyde 3-phosphate + Glycerone phosphate <=> D-Fructose 1,6-bisphosphate. D-Fructose 1,6-bisphosphate <=> Glycerone phosphate + D-Glyceraldehyde 3-phosphate (R01068, EC 4.1.2.13). Catalysed by fructose-bisphosphate aldolase, class I: ALDOA (118094386), ALDOC (118097151), ALDOB (118097859).
(6) D-Fructose 1,6-bisphosphate <=> D-Fructose 6-phosphate. D-Fructose 1,6-bisphosphate + H2O <=> D-Fructose 6-phosphate + Orthophosphate (R00762, EC 3.1.3.11). Catalysed by fructose-1,6-bisphosphatase I: 118076827, 118076909.
(7) D-Fructose 6-phosphate + D-Glyceraldehyde 3-phosphate <=> D-Erythrose 4-phosphate + D-Xylulose 5-phosphate. Reaction R01067 (TKT, 118090287), as in step 8 of reaction sequence 1.
(8) D-Erythrose 4-phosphate + Glycerone phosphate <=> Sedoheptulose 1,7-bisphosphate. Sedoheptulose 1,7-bisphosphate <=> Glycerone phosphate + D-Erythrose 4-phosphate (R01829, EC 4.1.2.13). Catalysed by fructose-bisphosphate aldolase, class I: ALDOA, ALDOC, ALDOB.
(9) From the product of step 7: D-Erythrose 4-phosphate + D-Fructose 6-phosphate <=> Sedoheptulose 7-phosphate + D-Glyceraldehyde 3-phosphate. Reaction R08575 (TALDO1), as in step 7 of reaction sequence 1.
(10) From the product of step 8: Sedoheptulose 1,7-bisphosphate <=> Sedoheptulose 7-phosphate. Reaction R01845. No gene is listed for this step.
(11) Sedoheptulose 7-phosphate + D-Glyceraldehyde 3-phosphate <=> D-Ribose 5-phosphate + D-Xylulose 5-phosphate. Reaction R01641 (TKT, 118090287), as in step 6 of reaction sequence 1.
(12) D-Ribose 5-phosphate <=> D-Ribulose 5-phosphate. Reaction R01056 (RPIA), as in step 5 of reaction sequence 1.
(13) From the product of step 11: D-Xylulose 5-phosphate <=> D-Ribulose 5-phosphate. Reaction R01529 (RPE), as in step 4 of reaction sequence 1.
(14) D-Ribulose 5-phosphate <=> D-Ribulose 1,5-bisphosphate. Reaction R01523. No gene is listed for this step.

[Further reactions]
* Acetyl-CoA <=> Malonyl-CoA. ATP + Acetyl-CoA + HCO3- <=> ADP + Orthophosphate + Malonyl-CoA (R00742, EC 6.4.1.2). Catalysed by acetyl-CoA carboxylase / biotin carboxylase 2: ACACB (118094218); acetyl-CoA carboxylase / biotin carboxylase 1: ACACA (118096979).
* 3-Hydroxypropionyl-CoA <=> Propenoyl-CoA. 3-Hydroxypropionyl-CoA <=> Propenoyl-CoA + H2O (R03045, EC 4.2.1.17). Catalysed by enoyl-CoA hydratase: ECHS1 (118080273); enoyl-CoA hydratase / 3-hydroxyacyl-CoA dehydrogenase / 3,2-trans-enoyl-CoA isomerase: EHHADH (118093712); enoyl-CoA hydratase / long-chain 3-hydroxyacyl-CoA dehydrogenase: HADHA (118082904).
* Propanoyl-CoA <=> (S)-Methylmalonyl-CoA. ATP + Propanoyl-CoA + HCO3- <=> ADP + Orthophosphate + (S)-Methylmalonyl-CoA (R01859, EC 6.4.1.3). Catalysed by propionyl-CoA carboxylase alpha subunit: PCCA (118084716); propionyl-CoA carboxylase beta subunit: PCCB (118093387).
* (S)-Methylmalonyl-CoA <=> (R)-Methylmalonyl-CoA. (R)-Methylmalonyl-CoA <=> (S)-Methylmalonyl-CoA (R02765, EC 5.1.99.1). Catalysed by methylmalonyl-CoA/ethylmalonyl-CoA epimerase: MCEE (118093039).
* (R)-Methylmalonyl-CoA <=> Succinyl-CoA (R00833, EC 5.4.99.2). Catalysed by methylmalonyl-CoA mutase: MMUT (118082619).
* Succinate <=> Fumarate. Quinone + Succinate <=> Hydroquinone + Fumarate (R02164, EC 1.3.5.1). Catalysed by succinate dehydrogenase (ubiquinone) flavoprotein subunit: SDHA (118094510); succinate dehydrogenase (ubiquinone) iron-sulfur subunit: SDHB (118087687); succinate dehydrogenase (ubiquinone) cytochrome b560 subunit: SDHC (118076333).
* Fumarate <=> (S)-Malate. (S)-Malate <=> Fumarate + H2O (R01082, EC 4.2.1.2). Catalysed by fumarate hydratase, class II: FH (118095219).
* Crotonoyl-CoA <=> (S)-3-Hydroxybutanoyl-CoA. (S)-3-Hydroxybutanoyl-CoA <=> Crotonoyl-CoA + H2O (R03026, EC 4.2.1.17). Catalysed by enoyl-CoA hydratase: ECHS1; enoyl-CoA hydratase / 3-hydroxyacyl-CoA dehydrogenase / 3,2-trans-enoyl-CoA isomerase: EHHADH; enoyl-CoA hydratase / long-chain 3-hydroxyacyl-CoA dehydrogenase: HADHA.
* (S)-3-Hydroxybutanoyl-CoA <=> Acetoacetyl-CoA. (S)-3-Hydroxybutanoyl-CoA + NAD+ <=> Acetoacetyl-CoA + NADH + H+ (R01975, EC 1.1.1.35). Catalysed by 3-hydroxyacyl-CoA dehydrogenase: HADH (118083337); enoyl-CoA hydratase / 3-hydroxyacyl-CoA dehydrogenase / 3,2-trans-enoyl-CoA isomerase: EHHADH.
* Acetoacetyl-CoA <=> Acetyl-CoA. 2 Acetyl-CoA <=> CoA + Acetoacetyl-CoA (R00238, EC 2.3.1.9). Catalysed by acetyl-CoA C-acetyltransferase: ACAT2 (118081961), ACAT1 (118085772).
* Pyruvate <=> Oxaloacetate. ATP + Pyruvate + HCO3- <=> ADP + Orthophosphate + Oxaloacetate (R00344, EC 6.4.1.1). Catalysed by pyruvate carboxylase: PC (118075602).
* Oxaloacetate <=> (S)-Malate. (S)-Malate + NAD+ <=> Oxaloacetate + NADH + H+ (R00342, EC 1.1.1.37). Catalysed by malate dehydrogenase: MDH1 (118082656); malate dehydrogenase: MDH2 (118097150).
* 2-Oxoglutarate <=> Isocitrate. Isocitrate + NADP+ <=> 2-Oxoglutarate + CO2 + NADPH + H+ (R00267, EC 1.1.1.42). Catalysed by isocitrate dehydrogenase: IDH2 (118092697), IDH1 (118096476).
* Isocitrate <=> cis-Aconitate. Isocitrate <=> cis-Aconitate + H2O (R01900, EC 4.2.1.3). Catalysed by aconitate hydratase: ACO2 (118090989), ACO1 (118097521).
* cis-Aconitate <=> Citrate. Citrate <=> cis-Aconitate + H2O (R01325, EC 4.2.1.3). Catalysed by aconitate hydratase: ACO2, ACO1.
* Citrate <=> Acetyl-CoA. ATP + Citrate + CoA <=> ADP + Orthophosphate + Acetyl-CoA + Oxaloacetate (R00352, EC 2.3.3.8). Catalysed by ATP citrate (pro-S)-lyase: ACLY (118094376).
* (2S)-Ethylmalonyl-CoA <=> (2R)-Ethylmalonyl-CoA (R09979, EC 5.1.99.1). Catalysed by methylmalonyl-CoA/ethylmalonyl-CoA epimerase: MCEE.
* Oxaloacetate + Acetyl-CoA <=> Citrate. Citrate + CoA <=> Acetyl-CoA + H2O + Oxaloacetate (R00351, EC 2.3.3.1). Catalysed by citrate synthase: CS (118079532).
* Isocitrate <=> Oxalosuccinate. Isocitrate + NADP+ <=> Oxalosuccinate + NADPH + H+ (R01899, EC 1.1.1.42). Catalysed by isocitrate dehydrogenase: IDH2, IDH1.
* Oxalosuccinate <=> 2-Oxoglutarate. Oxalosuccinate <=> 2-Oxoglutarate + CO2 (R00268, EC 1.1.1.42). Catalysed by isocitrate dehydrogenase: IDH2, IDH1.
* 2-Oxoglutarate <=> L-Glutamate. L-Glutamate + NADP+ + H2O <=> 2-Oxoglutarate + Ammonia + NADPH + H+ (R00248, EC 1.4.1.3). Catalysed by glutamate dehydrogenase (NAD(P)+): GLUD1 (118096434).
* Glutaryl-CoA <=> Crotonoyl-CoA. Glutaryl-CoA + Electron-transferring flavoprotein <=> Crotonoyl-CoA + Reduced electron-transferring flavoprotein + CO2 (R02488, EC 1.3.8.6). Catalysed by glutaryl-CoA dehydrogenase: GCDH (118097885).
* L-2-Aminoadipate <=> 2-Oxoadipate. L-2-Aminoadipate + 2-Oxoglutarate <=> 2-Oxoadipate + L-Glutamate (R01939, EC 2.6.1.39). Catalysed by kynurenine/2-aminoadipate aminotransferase: 118084175, AADAT (118084335).
* Glycine <=> L-Serine. 5,10-Methylenetetrahydrofolate + Glycine + H2O <=> Tetrahydrofolate + L-Serine (R00945, EC 2.1.2.1). Catalysed by glycine hydroxymethyltransferase: SHMT2 (118078325), SHMT1 (118079226), SHMT1 (118092700).
* L-Serine <=> Hydroxypyruvate. L-Serine + Glyoxylate <=> Hydroxypyruvate + Glycine (R00588, EC 2.6.1.45). Catalysed by alanine-glyoxylate transaminase / serine-glyoxylate transaminase / serine-pyruvate transaminase: AGXT (118094004).
* Hydroxypyruvate <=> D-Glycerate. D-Glycerate + NAD+ <=> Hydroxypyruvate + NADH + H+ (R01388, EC 1.1.1.81). Catalysed by glyoxylate/hydroxypyruvate reductase: GRHPR (118097959).
* D-Glycerate <=> 2-Phospho-D-glycerate. D-Glycerate + ATP <=> 2-Phospho-D-glycerate + ADP (R08572, EC 2.7.1.165). Catalysed by glycerate 2-kinase: GLYCTK (118080616).
* 2-Phospho-D-glycerate <=> Phosphoenolpyruvate. 2-Phospho-D-glycerate <=> Phosphoenolpyruvate + H2O (R00658, EC 4.2.1.11). Catalysed by enolase 1/2/3: ENO2 (118075195), ENO1 (118086950), ENO3 (118094327).
* 5-Carboxy-2-pentenoyl-CoA <=> (3S)-3-Hydroxyadipyl-CoA. 5-Carboxy-2-pentenoyl-CoA + H2O <=> (3S)-3-Hydroxyadipyl-CoA (R06942, EC 4.2.1.17). Catalysed by enoyl-CoA hydratase: ECHS1; enoyl-CoA hydratase / 3-hydroxyacyl-CoA dehydrogenase / 3,2-trans-enoyl-CoA isomerase: EHHADH; enoyl-CoA hydratase / long-chain 3-hydroxyacyl-CoA dehydrogenase: HADHA.
* (3S)-3-Hydroxyadipyl-CoA <=> 3-Oxoadipyl-CoA. (3S)-3-Hydroxyadipyl-CoA + NAD+ <=> 3-Oxoadipyl-CoA + NADH + H+ (R06941, EC 1.1.1.35). Catalysed by 3-hydroxyacyl-CoA dehydrogenase: HADH; enoyl-CoA hydratase / 3-hydroxyacyl-CoA dehydrogenase / 3,2-trans-enoyl-CoA isomerase: EHHADH.
* Oxaloacetate <=> L-Aspartate. L-Aspartate + 2-Oxoglutarate <=> Oxaloacetate + L-Glutamate (R00355, EC 2.6.1.1). Catalysed by aspartate aminotransferase, cytoplasmic: GOT1 (118093813), GOT1L1 (118097315); aspartate aminotransferase, mitochondrial: GOT2 (118087391).
* Pyruvate <=> L-Alanine. L-Alanine + 2-Oxoglutarate <=> Pyruvate + L-Glutamate (R00258, EC 2.6.1.2). Catalysed by alanine transaminase: GPT2 (118086938), GPT (118089758).
* Acetate <=> Acetyl-CoA. ATP + Acetate + CoA <=> AMP + Diphosphate + Acetyl-CoA (R00235, EC 6.2.1.1). Catalysed by acetyl-CoA synthetase: 118081979, ACSS1 (118083043), ACSS2 (118088137).
* Formate + Tetrahydrofolate <=> 10-Formyltetrahydrofolate. Tetrahydrofolate + Formate + ATP <=> ADP + Orthophosphate + 10-Formyltetrahydrofolate (R00943, EC 6.3.4.3). Catalysed by methylenetetrahydrofolate dehydrogenase (NADP+) / methenyltetrahydrofolate cyclohydrolase / formyltetrahydrofolate synthetase: MTHFD1 (118079842).
* 10-Formyltetrahydrofolate <=> 5,10-Methenyltetrahydrofolate. 5,10-Methenyltetrahydrofolate + H2O <=> 10-Formyltetrahydrofolate + H+ (R01655, EC 3.5.4.9). Catalysed by methylenetetrahydrofolate dehydrogenase (NADP+) / methenyltetrahydrofolate cyclohydrolase / formyltetrahydrofolate synthetase: MTHFD1.
* 5,10-Methenyltetrahydrofolate <=> 5,10-Methylenetetrahydrofolate. 5,10-Methylenetetrahydrofolate + NADP+ <=> 5,10-Methenyltetrahydrofolate + NADPH (R01220, EC 1.5.1.5). Catalysed by methylenetetrahydrofolate dehydrogenase (NADP+) / methenyltetrahydrofolate cyclohydrolase / formyltetrahydrofolate synthetase: MTHFD1.
* (2R)-3-Sulfolactate <=> 3-Sulfopyruvate. (2R)-3-Sulfolactate + NAD+ <=> 3-Sulfopyruvate + NADH + H+ (R07136, EC 1.1.1.37). Catalysed by malate dehydrogenase: MDH1; malate dehydrogenase: MDH2.
* 3-Oxopropanoate <=> Acetyl-CoA. 3-Oxopropanoate + CoA + NAD+ <=> Acetyl-CoA + CO2 + NADH + H+ (R00705, EC 1.2.1.18, 1.2.1.27). Catalysed by malonate-semialdehyde dehydrogenase (acetylating) / methylmalonate-semialdehyde dehydrogenase: ALDH6A1 (118081996).
* 3-Oxopropanoate <=> Acetyl-CoA. 3-Oxopropanoate + CoA + NADP+ <=> Acetyl-CoA + CO2 + NADPH + H+ (R00706, EC 1.2.1.18). Catalysed by malonate-semialdehyde dehydrogenase (acetylating) / methylmalonate-semialdehyde dehydrogenase: ALDH6A1.
* Glycerone <=> Glycerone phosphate. ATP + Glycerone <=> ADP + Glycerone phosphate (R01011, EC 2.7.1.29). Catalysed by triose/dihydroxyacetone kinase / FAD-AMP lyase (cyclizing): TKFC (118089224).
* D-Fructose 6-phosphate <=> D-Fructose 1,6-bisphosphate. ATP + D-Fructose 6-phosphate <=> ADP + D-Fructose 1,6-bisphosphate (R00756, EC 2.7.1.11). Catalysed by 6-phosphofructokinase 1: PFKM (118076624), PFKP (118092381), PFKL (118093383).
* (S)-Malate <=> Pyruvate + CO2. (S)-Malate + NADP+ <=> Pyruvate + CO2 + NADPH + H+ (R00216, EC 1.1.1.40). Catalysed by malate dehydrogenase (oxaloacetate-decarboxylating)(NADP+): ME1 (118082295), ME3 (118084844).
* Sulfate <=> Adenylyl sulfate. ATP + Sulfate <=> Diphosphate + Adenylyl sulfate (R00529, EC 2.7.7.4). Catalysed by 3'-phosphoadenosine 5'-phosphosulfate synthase: PAPSS1 (118083597), PAPSS2 (118096104).
* Adenylyl sulfate <=> 3'-Phosphoadenylyl sulfate. ATP + Adenylyl sulfate <=> ADP + 3'-Phosphoadenylyl sulfate (R00509, EC 2.7.1.25). Catalysed by 3'-phosphoadenosine 5'-phosphosulfate synthase: PAPSS1, PAPSS2.
* Acetaldehyde <=> Acetate. Acetaldehyde + NAD+ + H2O <=> Acetate + NADH + H+ (R00710, EC 1.2.1.3). Catalysed by aldehyde dehydrogenase (NAD+): ALDH2 (118086996), ALDH16A1 (118094181), ALDH3A2 (118096767); aldehyde dehydrogenase family 9 member A1: ALDH9A1 (118078513); aldehyde dehydrogenase family 7 member A1: ALDH7A1 (118076849).
* Acetaldehyde <=> Acetate. Acetaldehyde + NADP+ + H2O <=> Acetate + NADPH + H+ (R00711, EC 1.2.1.5). Catalysed by aldehyde dehydrogenase (NAD(P)+): ALDH3B1 (118090365).
* Ethylene oxide <=> Ethylene glycol. Ethylene oxide + H2O <=> Ethylene glycol (R05842, EC 3.3.2.10). Catalysed by soluble epoxide hydrolase / lipid-phosphate phosphatase: EPHX2 (118082948).
* Glycolate <=> Glyoxylate. Glycolate + NADP+ <=> Glyoxylate + NADPH + H+ (R00465, EC 1.1.1.79). Catalysed by glyoxylate/hydroxypyruvate reductase: GRHPR.
* Glycolate <=> Glyoxylate. Glycolate + Oxygen <=> Glyoxylate + Hydrogen peroxide (R00475, EC 1.1.3.15). Catalysed by (S)-2-hydroxy-acid oxidase: HAO2 (118075364), HAO1 (118082498).
* Succinate <=> Succinyl-CoA. ITP + Succinate + CoA <=> IDP + Orthophosphate + Succinyl-CoA (R00727, EC 6.2.1.4). Catalysed by succinyl-CoA synthetase alpha subunit: SUCLG1 (118079059); succinyl-CoA synthetase beta subunit: SUCLG2 (118080832), 118092299, 118092320, SUCLA2 (118097288).
* Fumarate + Acetoacetate <=> 4-Fumarylacetoacetate. Acetoacetate + Fumarate <=> 4-Fumarylacetoacetate + H2O (R01364, EC 3.7.1.2). Catalysed by fumarylacetoacetase: FAH (118092863).
* Pyruvate <=> Phosphoenolpyruvate. ATP + Pyruvate <=> ADP + Phosphoenolpyruvate (R00200, EC 2.7.1.40). Catalysed by pyruvate kinase: PKM (118092565).
* Pyruvate <=> Acetyl-CoA. Pyruvate + CoA + NAD+ <=> Acetyl-CoA + CO2 + NADH + H+ (R00209, EC 1.2.1.104). Catalysed by pyruvate dehydrogenase E1 component subunit alpha: PDHA1 (118085641); pyruvate dehydrogenase E1 component subunit beta: PDHB (118080064); dihydrolipoyl dehydrogenase: DLD (118090607); pyruvate dehydrogenase E2 component (dihydrolipoyllysine-residue acetyltransferase): DLAT (118097072).
* Succinate semialdehyde <=> Succinate. Succinate semialdehyde + NAD+ + H2O <=> Succinate + NADH + H+ (R00713, EC 1.2.1.24). Catalysed by succinate-semialdehyde dehydrogenase: ALDH5A1 (118090158).
* Oxaloacetate <=> Phosphoenolpyruvate. GTP + Oxaloacetate <=> GDP + Phosphoenolpyruvate + CO2 (R00431, EC 4.1.1.32). Catalysed by phosphoenolpyruvate carboxykinase (GTP): PCK1 (118089287), PCK2 (118094935).
* Oxaloacetate <=> Phosphoenolpyruvate. ITP + Oxaloacetate <=> IDP + Phosphoenolpyruvate + CO2 (R00726, EC 4.1.1.32). Catalysed by phosphoenolpyruvate carboxykinase (GTP): PCK1, PCK2.
* L-Glutamate <=> 2-Oxoglutarate. L-Glutamate + NAD+ + H2O <=> 2-Oxoglutarate + Ammonia + NADH + H+ (R00243, EC 1.4.1.3). Catalysed by glutamate dehydrogenase (NAD(P)+): GLUD1.
* 2-Oxoglutarate <=> Succinyl-CoA. 2-Oxoglutarate + CoA + NAD+ <=> Succinyl-CoA + CO2 + NADH + H+ (R08549, EC 1.2.1.105). Catalysed by 2-oxoglutarate dehydrogenase E1 component: OGDHL (118096253), OGDH (118097410); dihydrolipoyl dehydrogenase: DLD; 2-oxoglutarate dehydrogenase E2 component (dihydrolipoamide succinyltransferase): DLST (118081894).
* L-Glutamate <=> 4-Aminobutanoate. L-Glutamate <=> 4-Aminobutanoate + CO2 (R00261, EC 4.1.1.15). Catalysed by glutamate decarboxylase: 118089956, GAD2 (118091828), GAD1 (118094856).
* 4-Aminobutanoate <=> Succinate semialdehyde. 4-Aminobutanoate + 2-Oxoglutarate <=> Succinate semialdehyde + L-Glutamate (R01648, EC 2.6.1.19). Catalysed by 4-aminobutyrate aminotransferase / (S)-3-amino-2-methylpropionate transaminase: ABAT (118092761).
* L-Glutamate <=> L-Glutamyl-tRNA(Glu). tRNA(Glu) + L-Glutamate + ATP <=> L-Glutamyl-tRNA(Glu) + Diphosphate + AMP (R05578, EC 6.1.1.17). Catalysed by glutamyl-tRNA synthetase: EARS2 (118092988); bifunctional glutamyl/prolyl-tRNA synthetase: EPRS1 (118083186).
* 5-Aminolevulinate <=> Porphobilinogen. 2 5-Aminolevulinate <=> Porphobilinogen + 2 H2O (R00036, EC 4.2.1.24). Catalysed by porphobilinogen synthase: ALAD (118093161).
* Porphobilinogen <=> Hydroxymethylbilane. 4 Porphobilinogen + H2O <=> Hydroxymethylbilane + 4 Ammonia (R00084, EC 2.5.1.61). Catalysed by hydroxymethylbilane synthase: HMBS (118096772).
* Hydroxymethylbilane <=> Uroporphyrinogen III. Hydroxymethylbilane <=> Uroporphyrinogen III + H2O (R03165, EC 4.2.1.75). Catalysed by uroporphyrinogen-III synthase: UROS (118096614).
* Isocitrate <=> 2-Oxoglutarate. Isocitrate + NAD+ <=> 2-Oxoglutarate + CO2 + NADH + H+ (R00709, EC 1.1.1.41). Catalysed by isocitrate dehydrogenase (NAD+): IDH3A (118096305), IDH3B (118097160), IDH3G (118097480).
* 3-Phospho-D-glycerate <=> 3-Phosphonooxypyruvate. 3-Phospho-D-glycerate + NAD+ <=> 3-Phosphonooxypyruvate + NADH + H+ (R01513, EC 1.1.1.95). Catalysed by D-3-phosphoglycerate dehydrogenase / 2-oxoglutarate reductase: PHGDH (118078292).
* D-Ribose 5-phosphate <=> 5-Phospho-alpha-D-ribose 1-diphosphate. ATP + D-Ribose 5-phosphate <=> AMP + 5-Phospho-alpha-D-ribose 1-diphosphate (R01049, EC 2.7.6.1). Catalysed by ribose-phosphate pyrophosphokinase: 118084236, PRPS2 (118084645).
* L-Pipecolate <=> (S)-2,3,4,5-Tetrahydropyridine-2-carboxylate. L-Pipecolate + Oxygen <=> (S)-2,3,4,5-Tetrahydropyridine-2-carboxylate + Hydrogen peroxide (R02204, EC 1.5.3.7). Catalysed by sarcosine oxidase / L-pipecolate oxidase: PIPOX (118097351).
* L-2-Aminoadipate 6-semialdehyde <=> L-2-Aminoadipate. L-2-Aminoadipate 6-semialdehyde + NAD+ + H2O <=> L-2-Aminoadipate + NADH + H+ (R03102, EC 1.2.1.31). Catalysed by aldehyde dehydrogenase family 7 member A1: ALDH7A1.
* L-2-Aminoadipate 6-semialdehyde <=> L-2-Aminoadipate. L-2-Aminoadipate 6-semialdehyde + NADP+ + H2O <=> L-2-Aminoadipate + NADPH + H+ (R03103, EC 1.2.1.31). Catalysed by aldehyde dehydrogenase family 7 member A1: ALDH7A1.
* L-Serine <=> 5,10-Methylenetetrahydromethanopterin. L-Serine + 5,6,7,8-Tetrahydromethanopterin <=> 5,10-Methylenetetrahydromethanopterin + Glycine + H2O (R09099, EC 2.1.2.1). Catalysed by glycine hydroxymethyltransferase: SHMT2, SHMT1.
* 2-Phospho-D-glycerate <=> 3-Phospho-D-glycerate (R01518, EC 5.4.2.11). Catalysed by 2,3-bisphosphoglycerate-dependent phosphoglycerate mutase: PGAM1 (118093589), PGAM2 (118097318); bisphosphoglycerate/phosphoglycerate mutase: BPGM (118091307).
* alpha-D-Glucose 6-phosphate <=> beta-D-Fructose 6-phosphate (R02740, EC 5.3.1.9). Catalysed by glucose-6-phosphate isomerase: GPI.
* Homogentisate <=> 4-Maleylacetoacetate. Homogentisate + Oxygen <=> 4-Maleylacetoacetate (R02519, EC 1.13.11.5). Catalysed by homogentisate 1,2-dioxygenase: HGD (118097926).
* 4-Maleylacetoacetate <=> 4-Fumarylacetoacetate (R03181, EC 5.2.1.2). Catalysed by maleylacetoacetate isomerase: GSTZ1 (118081563).
* 3-Fumarylpyruvate <=> Fumarate + Pyruvate. 3-Fumarylpyruvate + H2O <=> Fumarate + Pyruvate (R01085, EC 3.7.1.5). Catalysed by acylpyruvate hydrolase: FAHD1 (118093307).
* Gentisate aldehyde <=> 2,5-Dihydroxybenzoate. 2,5-Dihydroxybenzoate + Hydrogen peroxide <=> Gentisate aldehyde + Oxygen + H2O (R02657, EC 1.2.3.1). Catalysed by aldehyde oxidase: LOC118095602 (118095602), LOC118095633 (118095633).
* S-(Hydroxymethyl)glutathione <=> S-Formylglutathione. S-(Hydroxymethyl)glutathione + NAD+ <=> S-Formylglutathione + NADH + H+ (R06983, EC 1.1.1.284). Catalysed by S-(hydroxymethyl)glutathione dehydrogenase / alcohol dehydrogenase: ADH5 (118084426).
* S-Formylglutathione <=> Formate. S-Formylglutathione + H2O <=> Formate + Glutathione (R00527, EC 3.1.2.12). Catalysed by S-formylglutathione hydrolase: ESD (118082538).
* 5-Methyltetrahydrofolate <=> 5,10-Methylenetetrahydrofolate. 5-Methyltetrahydrofolate + NADP+ <=> 5,10-Methylenetetrahydrofolate + NADPH + H+ (R01224, EC 1.5.1.53). Catalysed by methylenetetrahydrofolate reductase (NADPH): MTHFR (118087419).
* D-Gluconic acid <=> 6-Phospho-D-gluconate. ATP + D-Gluconic acid <=> ADP + 6-Phospho-D-gluconate (R01737, EC 2.7.1.12). Catalysed by gluconokinase: IDNK (118076739).
* Xanthine <=> Urate. Xanthine + NAD+ + H2O <=> Urate + NADH + H+ (R02103, EC 1.17.1.4). Catalysed by xanthine dehydrogenase/oxidase: XDH (118083239).
* Urate <=> 5-Hydroxyisourate. Urate + Oxygen + H2O <=> 5-Hydroxyisourate + Hydrogen peroxide (R02106, EC 1.7.3.3). Catalysed by urate oxidase: 118089130.
* (S)-Allantoin <=> Allantoate. (S)-Allantoin + H2O <=> Allantoate (R02425, EC 3.5.2.5). Catalysed by allantoinase: 118093968.
* Allantoate <=> (S)-Ureidoglycolate + Urea. Allantoate + H2O <=> (S)-Ureidoglycolate + Urea (R02422, EC 3.5.3.4). Catalysed by allantoicase: ALLC (118082416).
* Ammonia <=> L-Glutamine. ATP + L-Glutamate + Ammonia <=> ADP + Orthophosphate + L-Glutamine (R00253, EC 6.3.1.2). Catalysed by glutamine synthetase: 118084393, GLUL (118088360).
* 1,3,7-Trimethyluric acid <=> 3,6,8-Trimethylallantoin. 1,3,7-Trimethyluric acid + Oxygen + 2 H2O <=> 3,6,8-Trimethylallantoin + CO2 + Hydrogen peroxide (R07981, EC 1.7.3.3). Catalysed by urate oxidase: 118089130.
* 3'-Phosphoadenylyl sulfate <=> Adenylyl sulfate. 3'-Phosphoadenylyl sulfate + H2O <=> Adenylyl sulfate + Orthophosphate (R00508, EC 3.1.3.7). Catalysed by 3'(2'), 5'-bisphosphate nucleotidase: BPNT1 (118083187); Golgi-resident PAP phosphatase: BPNT2 (118091742).
* Sulfite <=> Sulfate. Sulfite + Oxygen + H2O <=> Sulfate + Hydrogen peroxide (R00533, EC 1.8.3.1). Catalysed by sulfite oxidase: SUOX (118079611).
* Hydrogen sulfide <=> S-Sulfanylglutathione. Hydrogen sulfide + Glutathione + Quinone <=> S-Sulfanylglutathione + Hydroquinone (R11929, EC 1.8.5.8). Catalysed by eukaryotic sulfide quinone oxidoreductase: SQOR (118092667).
* S-Sulfanylglutathione <=> Sulfite. S-Sulfanylglutathione + Oxygen + H2O <=> Glutathione + Sulfite (R08678, EC 1.13.11.18). Catalysed by sulfur dioxygenase: ETHE1 (118086471).
* Methanethiol <=> Hydrogen sulfide. Methanethiol + Oxygen + H2O <=> Hydrogen sulfide + Formaldehyde + Hydrogen peroxide (R01851, EC 1.8.3.4). Catalysed by methanethiol oxidase: 118076033, 118076253, 118078152.
* Thiosulfate <=> Sulfite. Thiosulfate + Cyanide ion <=> Sulfite + Thiocyanate (R01931, EC 2.8.1.1). Catalysed by thiosulfate/3-mercaptopyruvate sulfurtransferase: MPST (118091284), TST (118091285).
* Carbamoyl phosphate <=> Ammonia + CO2. 2 ATP + Ammonia + CO2 + H2O <=> 2 ADP + Orthophosphate + Carbamoyl phosphate (R00149, EC 6.3.4.16). Catalysed by carbamoyl-phosphate synthase (ammonia): CPS1 (118096710).
* D-Glucose 1-phosphate <=> UDP-glucose. UTP + D-Glucose 1-phosphate <=> Diphosphate + UDP-glucose (R00289, EC 2.7.7.9). Catalysed by UTP--glucose-1-phosphate uridylyltransferase: UGP2 (118082658).
* UDP-glucose <=> UDP-glucuronate. UDP-glucose + H2O + 2 NAD+ <=> UDP-glucuronate + 2 NADH + 2 H+ (R00286, EC 1.1.1.22). Catalysed by UDPglucose 6-dehydrogenase: UGDH (118083459).
* O-Phospho-L-serine <=> L-Serine. O-Phospho-L-serine + H2O <=> L-Serine + Orthophosphate (R00582, EC 3.1.3.3). Catalysed by phosphoserine phosphatase: PSPH (118097051).
* Ethanol <=> Acetaldehyde. Ethanol + NADP+ <=> Acetaldehyde + NADPH + H+ (R00746, EC 1.1.1.2). Catalysed by alcohol dehydrogenase (NADP+): AKR1A1 (118088192).
* Ethanol <=> Acetaldehyde. Ethanol + NAD+ <=> Acetaldehyde + NADH + H+ (R00754, EC 1.1.1.1). Catalysed by S-(hydroxymethyl)glutathione dehydrogenase / alcohol dehydrogenase: ADH5.
* D-Fructose <=> D-Fructose 1-phosphate. ATP + D-Fructose <=> ADP + D-Fructose 1-phosphate (R00866, EC 2.7.1.3). Catalysed by ketohexokinase: KHK (118082918).
* D-Fructose 1-phosphate <=> Glycerone phosphate. D-Fructose 1-phosphate <=> Glycerone phosphate + D-Glyceraldehyde (R02568, EC 4.1.2.13). Catalysed by fructose-bisphosphate aldolase, class I: ALDOA, ALDOC, ALDOB.
* alpha-D-Glucose <=> beta-D-Glucose (R01602, EC 5.1.3.3). Catalysed by aldose 1-epimerase: GALM (118083033).
* D-Glucono-1,5-lactone <=> D-Gluconic acid. D-Glucono-1,5-lactone + H2O <=> D-Gluconic acid (R01519, EC 3.1.1.17). Catalysed by gluconolactonase: RGN (118084628), LOC118084631 (118084631).
* beta-D-Glucose <=> beta-D-Glucose 6-phosphate. ATP + beta-D-Glucose <=> ADP + beta-D-Glucose 6-phosphate (R01600, EC 2.7.1.1, 2.7.1.2). Catalysed by hexokinase: HK3 (118080037), HK2 (118087010), HK1 (118096386), 118096387; glucokinase: GCK (118096834).
* beta-D-Glucose <=> beta-D-Glucose 6-phosphate. beta-D-Glucose + ADP <=> beta-D-Glucose 6-phosphate + AMP (R09086, EC 2.7.1.147). Catalysed by ADP-dependent glucokinase: ADPGK (118086453).
* alpha-D-Glucose <=> alpha-D-Glucose 6-phosphate. ATP + alpha-D-Glucose <=> ADP + alpha-D-Glucose 6-phosphate (R01786, EC 2.7.1.1, 2.7.1.2). Catalysed by hexokinase: HK3, HK2, HK1, 118096387; glucokinase: GCK.
* alpha-D-Glucose <=> alpha-D-Glucose 6-phosphate. alpha-D-Glucose + ADP <=> alpha-D-Glucose 6-phosphate + AMP (R09085, EC 2.7.1.147). Catalysed by ADP-dependent glucokinase: ADPGK.
* D-Glucose 1-phosphate <=> alpha-D-Glucose 6-phosphate (R00959, EC 5.4.2.2). Catalysed by phosphoglucomutase: PGM1 (118088226); phosphoglucomutase / phosphopentomutase: PGM2 (118083726).
* Butanoyl-CoA <=> Crotonoyl-CoA. Butanoyl-CoA + FAD <=> FADH2 + Crotonoyl-CoA (R01175, EC 1.3.8.1). Catalysed by butyryl-CoA dehydrogenase: ACADS (118075800).
* Benzoyl phosphate <=> Benzoate. Benzoyl phosphate + H2O <=> Benzoate + Orthophosphate (R01421, EC 3.6.1.7). Catalysed by acylphosphatase: 118076589, ACYP1 (118081829).
* Pyridoxal <=> 4-Pyridoxate. Pyridoxal + Oxygen + H2O <=> 4-Pyridoxate + Hydrogen peroxide (R01709, EC 1.2.3.1). Catalysed by aldehyde oxidase: LOC118095602, LOC118095633.
* Pyridoxamine <=> Pyridoxal. Pyridoxamine + H2O + Oxygen <=> Pyridoxal + Ammonia + Hydrogen peroxide (R01710, EC 1.4.3.5). Catalysed by pyridoxamine 5'-phosphate oxidase: PNPO (118095798).
* Pyridoxine <=> Pyridoxal. Pyridoxine + Oxygen <=> Pyridoxal + Hydrogen peroxide (R01711, EC 1.4.3.5). Catalysed by pyridoxamine 5'-phosphate oxidase: PNPO.
* L-Threonine <=> Glycine. L-Threonine <=> Glycine + Acetaldehyde (R00751, EC 4.1.2.48). Catalysed by threonine aldolase: 118079725.
* (S)-Lactate <=> Pyruvate. (S)-Lactate + NAD+ <=> Pyruvate + NADH + H+ (R00703, EC 1.1.1.27). Catalysed by L-lactate dehydrogenase: 118087716, LDHB (118091134).
* epsilon-Caprolactone <=> 6-Hydroxyhexanoic acid. epsilon-Caprolactone + H2O <=> 6-Hydroxyhexanoic acid (R03751, EC 3.1.1.17). Catalysed by gluconolactonase: RGN, LOC118084631.
* 6-Hydroxyhexanoic acid <=> Adipate semialdehyde. 6-Hydroxyhexanoic acid + NADP+ <=> Adipate semialdehyde + NADPH + H+ (R05231, EC 1.1.1.2). Catalysed by alcohol dehydrogenase (NADP+): AKR1A1.
* 3-Hydroxy-3-(4-methylpent-3-en-1-yl)glutaryl-CoA <=> 7-Methyl-3-oxo-6-octenoyl-CoA. 3-Hydroxy-3-(4-methylpent-3-en-1-yl)glutaryl-CoA <=> 7-Methyl-3-oxo-6-octenoyl-CoA + Acetate (R08090, EC 4.1.3.4). Catalysed by hydroxymethylglutaryl-CoA lyase: HMGCLL1 (118082358), HMGCL (118087083).
* 3-Hydroxy-5-methylhex-4-enoyl-CoA <=> 5-Methyl-3-oxo-4-hexenoyl-CoA. 3-Hydroxy-5-methylhex-4-enoyl-CoA + NAD+ <=> 5-Methyl-3-oxo-4-hexenoyl-CoA + NADH + H+ (R08094, EC 1.1.1.35). Catalysed by 3-hydroxyacyl-CoA dehydrogenase: HADH.
* O-Phospho-L-serine <=> 3-Phosphonooxypyruvate. O-Phospho-L-serine + 2-Oxoglutarate <=> 3-Phosphonooxypyruvate + L-Glutamate (R04173, EC 2.6.1.52). Catalysed by phosphoserine aminotransferase: PSAT1 (118076825).
* Chloroacetaldehyde <=> Chloroacetic acid. Chloroacetaldehyde + NAD+ + H2O <=> Chloroacetic acid + NADH + H+ (R05286, EC 1.2.1.3). Catalysed by aldehyde dehydrogenase (NAD+): ALDH2, ALDH16A1, ALDH3A2.
* trans-3-Chloro-2-propene-1-ol <=> trans-3-Chloroallyl aldehyde. trans-3-Chloro-2-propene-1-ol + NAD+ <=> trans-3-Chloroallyl aldehyde + NADH + H+ (R05233, EC 1.1.1.1). Catalysed by S-(hydroxymethyl)glutathione dehydrogenase / alcohol dehydrogenase: ADH5.
* trans-3-Chloroallyl aldehyde <=> trans-3-Chloroacrylic acid. trans-3-Chloroallyl aldehyde + H2O <=> trans-3-Chloroacrylic acid + 2 H+ (R05237, EC 1.2.1.3). Catalysed by aldehyde dehydrogenase (NAD+): ALDH2, ALDH16A1, ALDH3A2.
* cis-3-Chloro-2-propene-1-ol <=> cis-3-Chloroallyl aldehyde. cis-3-Chloro-2-propene-1-ol + NAD+ <=> cis-3-Chloroallyl aldehyde + NADH + H+ (R05234, EC 1.1.1.1). Catalysed by S-(hydroxymethyl)glutathione dehydrogenase / alcohol dehydrogenase: ADH5.
* cis-3-Chloroallyl aldehyde <=> cis-3-Chloroacrylic acid. cis-3-Chloroallyl aldehyde + H2O <=> cis-3-Chloroacrylic acid + 2 H+ (R05238, EC 1.2.1.3). Catalysed by aldehyde dehydrogenase (NAD+): ALDH2, ALDH16A1, ALDH3A2.
* Phenylacetaldehyde <=> Phenylacetic acid. Phenylacetaldehyde + NAD+ + H2O <=> Phenylacetic acid + NADH + H+ (R02536, EC 1.2.1.5). Catalysed by aldehyde dehydrogenase (NAD(P)+): ALDH3B1.
* Phenylacetaldehyde <=> Phenylacetic acid. Phenylacetaldehyde + NADP+ + H2O <=> Phenylacetic acid + NADPH + H+ (R02537, EC 1.2.1.5). Catalysed by aldehyde dehydrogenase (NAD(P)+): ALDH3B1.
* 1-Hydroxymethylnaphthalene <=> 1-Naphthaldehyde. 1-Hydroxymethylnaphthalene + NAD+ <=> 1-Naphthaldehyde + NADH + H+ (R06917, EC 1.1.1.1). Catalysed by S-(hydroxymethyl)glutathione dehydrogenase / alcohol dehydrogenase: ADH5.
* (2-Naphthyl)methanol <=> 2-Naphthaldehyde. (2-Naphthyl)methanol + NAD+ <=> 2-Naphthaldehyde + NADH + H+ (R06927, EC 1.1.1.1). Catalysed by S-(hydroxymethyl)glutathione dehydrogenase / alcohol dehydrogenase: ADH5.
* 2,4-Diamino-6-nitrotoluene <=> 4-Acetamido-2-amino-6-nitrotoluene. 2,4-Diamino-6-nitrotoluene + Acetyl-CoA <=> 4-Acetamido-2-amino-6-nitrotoluene + CoA (R08036, EC 2.3.1.5). Catalysed by arylamine N-acetyltransferase: 118086513, 118086514.
* Citronellyl-CoA <=> Geranoyl-CoA. Citronellyl-CoA + Acceptor <=> Geranoyl-CoA + Reduced acceptor (R08089, EC 1.3.99.-). Catalysed by citronellyl-CoA dehydrogenase: 118091708.
* L-Fucose <=> L-Fucono-1,5-lactone. L-Fucose + NAD+ <=> L-Fucono-1,5-lactone + NADH + H+ (R08926, EC 1.1.1.122). Catalysed by D-threo-aldose 1-dehydrogenase: HSD17B14 (118094360).
* L-Fuconate <=> 2-Dehydro-3-deoxy-L-fuconate. L-Fuconate <=> 2-Dehydro-3-deoxy-L-fuconate + H2O (R03688, EC 4.2.1.68). Catalysed by L-fuconate dehydratase: ENOSF1 (118089740).

[Other genes on the map]
* AMACR (118077182): alpha-methylacyl-CoA racemase [K01796; EC 5.1.99.4]
* PDHX (118085585): dihydrolipoamide dehydrogenase-binding protein of pyruvate dehydrogenase complex [K13997]

The pathway described above: Microbial metabolism in diverse environments - Zootoca vivipara (common lizard)
KEGG pathway zvi01120
Class: Pathway map

[Modules complete in this genome]
* Pentose phosphate pathway (Pentose phosphate cycle) (M00004)
* Pentose phosphate pathway, oxidative phase, glucose-6P => ribulose-5P (M00006)
* Pentose phosphate pathway, non-oxidative phase, fructose-6P => ribose-5P (M00007)
